Vitamin B2 metabolism in Pseudoflavonifractor capillosus strain ATCC 29799
Subsystem of AGORA 1.03 Pseudoflavonifractor capillosus strain ATCC 29799, a genome-scale metabolic model of Pseudoflavonifractor capillosus strain ATCC 29799. It holds 6 reactions and 7 genes.

1. 3,4-Dihydroxy-2-butanone-4-phosphate synthase, EC 4.1.99.12
   D-ribulose 5-phosphate(2-) => 3,4-dihydroxy-2-butanone 4-phosphate + Formate + H+  (cytosol)
   Genes: 411467.6.peg.1455 or 411467.6.peg.1487

2. GTP cyclohydrolase II
   GTP + 3 H2O => 2,5-Diamino-6-hydroxy-4-(5-phosphoribosylamino)-pyrimidine + Formate + 2 H+ + Diphosphate  (cytosol)
   Genes: 411467.6.peg.1455 or 411467.6.peg.1487

3. GTP diphosphokinase, EC 2.7.6.5
   ATP + GTP => AMP + Guanosine 3-diphosphate 5-triphosphate + H+  (cytosol)
   Genes: 411467.6.peg.527

4. 5-Nucleotidase (dTMP), EC 3.1.3.35, 3.1.3.5, 3.1.3.89
   H2O + NMN => phosphate + N-Ribosylnicotinamide  (cytosol)
   Genes: (411467.6.peg.1351 and 411467.6.peg.453) or 411467.6.peg.2138

5. Riboflavin Kinase, EC 2.7.1.26
   ATP + Riboflavin => ADP + FMN + H+  (cytosol)
   Genes: 411467.6.peg.1328

6. FMN Adenylyltransferase, EC 2.7.7.2
   ATP + FMN + H+ => FAD + Diphosphate  (cytosol)
   Genes: 411467.6.peg.1328